One subsystem of AGORA2 Methyloversatilis universalis Fam50001, a genome-scale metabolic model of Methyloversatilis universalis Fam50001, version 2.01: 7 reactions and 13 genes.
Reactions are grouped by the subsystem they have in other AGORA2 strains.

1. 4-amino-5-hydroxymethyl-2-methylpyrimidine synthetase
   5-amino-1-(5-phospho-D-ribosyl)imidazole + Water => 4-Amino-5-hydroxymethyl-2-methylpyrimidine + glycolaldehyde + 0.5 O2 + hydrogenphosphate  (cytoplasm)
   Genes: g.216519.CDS.3541 or g.216519.CDS.3015

2. hydroxymethylpyrimidine kinase (ATP), EC 2.7.1.49
   4-Amino-5-hydroxymethyl-2-methylpyrimidine + ATP => 4-Amino-2-methyl-5-phosphomethylpyrimidine + ADP + proton  (cytoplasm)
   Genes: g.216519.CDS.2821 or g.216519.CDS.2692

3. phosphomethylpyrimidine kinase, EC 2.7.4.7
   4-Amino-2-methyl-5-phosphomethylpyrimidine + ATP => 2-Methyl-4-amino-5-hydroxymethylpyrimidine diphosphate + ADP  (cytoplasm)
   Genes: g.216519.CDS.2692 or g.216519.CDS.2821

4. thiamine-phosphate diphosphorylase, EC 2.5.1.3
   2-Methyl-4-amino-5-hydroxymethylpyrimidine diphosphate + 4-Methyl-5-(2-phosphoethyl)-thiazole + proton => Diphosphate + Thiamin monophosphate  (cytoplasm)
   Genes: g.216519.CDS.2065

5. thiamine-phosphate kinase, EC 2.7.4.16
   ATP + Thiamin monophosphate => ADP + Thiamine diphosphate  (cytoplasm)
   Genes: g.216519.CDS.2399

6. thiazole phosphate synthesis
   ATP + L-cysteine + 1-deoxy-D-xylulose 5-phosphate + L-tyrosine => 4-Hydroxy-benzyl alcohol + 4-Methyl-5-(2-phosphoethyl)-thiazole + L-alanine + AMP + Carbon dioxide + Water + proton + Diphosphate  (cytoplasm)
   Genes: unknown genes and (g.216519.CDS.1994 or g.216519.CDS.1132) and g.216519.CDS.3020 and (g.216519.CDS.3618 or g.216519.CDS.3064) and (g.216519.CDS.3744 or g.216519.CDS.3759)

7. thiamine kinase, EC 2.7.1.89
   ATP + Thiamin => ADP + proton + Thiamin monophosphate  (cytoplasm)

Genes: g.216519.CDS.3541, g.216519.CDS.3015, g.216519.CDS.2821, g.216519.CDS.2692, g.216519.CDS.1994, g.216519.CDS.1132, g.216519.CDS.3020, g.216519.CDS.3618, g.216519.CDS.3064, g.216519.CDS.3744, g.216519.CDS.3759, g.216519.CDS.2399, g.216519.CDS.2065

Subsystem: Thiamine metabolism